One subsystem of AGORA2 Streptococcus pneumoniae SPN034183, a genome-scale metabolic model of Streptococcus pneumoniae SPN034183, version 2.01: 145 reactions and 118 genes.

reaction | equation | compartment | EC | gene rule | PMID
4-aminobenzoic acid transport via proton symport | 4-Aminobenzoate [extracellular space] + H+ [extracellular space] -> 4-Aminobenzoate [cytosol] + H+ [cytosol] | several | - | - | -
Acetaldehyde Reversible Transport | Acetaldehyde [extracellular space] <-> Acetaldehyde [cytosol] | several | - | - | -
N-acetylglucosamine transport via proton symport irreversible | N-acetyl-D-glucosamine [extracellular space] + H+ [extracellular space] -> N-acetyl-D-glucosamine [cytosol] + H+ [cytosol] | several | - | - | -
N-Acetyl-D-glucosamine transport via PEP:Pyr PTS | N-acetyl-D-glucosamine [extracellular space] + Phosphoenolpyruvate [cytosol] -> N-acetyl-D-glucosamine 6-phosphate(2-) [cytosol] + Pyruvate [cytosol] | several | 2.7.1.69 | SPN034183_RS05715 and unknown gene and SPN034183_RS08040 and SPN034183_RS08040 | -
N-acetylneuraminic acid uptake via ABC transporter | N-acetylneuraminate [extracellular space] + ATP [cytosol] + H2O [cytosol] -> N-acetylneuraminate [cytosol] + ADP [cytosol] + H+ [cytosol] + phosphate [cytosol] | several | - | - | -
acetate transporter | Acetate [extracellular space] <-> Acetate [cytosol] | several | - | - | -
adenine transport in via proton symport | Adenine [extracellular space] + H+ [extracellular space] -> Adenine [cytosol] + H+ [cytosol] | several | - | - | -
L-alanyl-L-aspartate transport via ABC system | L-alanyl-L-aspartate [extracellular space] + ATP [cytosol] + H2O [cytosol] -> ADP [cytosol] + L-alanyl-L-aspartate [cytosol] + H+ [cytosol] + phosphate [cytosol] | several | - | SPN034183_RS09015 or SPN034183_RS09025 or SPN034183_RS09020 or (SPN034183_RS07250 or SPN034183_RS11275 or SPN034183_RS09035 or SPN034183_RS04135) | -
L-alanyl-L-glutamine transport via ABC system | L-alanyl-L-glutamine [extracellular space] + ATP [cytosol] + H2O [cytosol] -> ADP [cytosol] + L-alanyl-L-glutamine [cytosol] + H+ [cytosol] + phosphate [cytosol] | several | - | SPN034183_RS09015 or SPN034183_RS09025 or SPN034183_RS09020 or (SPN034183_RS04135 or SPN034183_RS11275 or SPN034183_RS07250 or SPN034183_RS09035) | -
L-alanyl-L-glutamate transport via ABC system | L-alanyl-L-glutamate [extracellular space] + ATP [cytosol] + H2O [cytosol] -> ADP [cytosol] + L-alanyl-L-glutamate [cytosol] + H+ [cytosol] + phosphate [cytosol] | several | - | SPN034183_RS09015 or SPN034183_RS09025 or SPN034183_RS09020 or (SPN034183_RS04135 or SPN034183_RS11275 or SPN034183_RS07250 or SPN034183_RS09035) | -
L-alanylglycine transport via ABC system | L-alanylglycine [extracellular space] + ATP [cytosol] + H2O [cytosol] -> ADP [cytosol] + L-alanylglycine [cytosol] + H+ [cytosol] + phosphate [cytosol] | several | - | SPN034183_RS09015 or SPN034183_RS09025 or SPN034183_RS09020 or (SPN034183_RS11275 or SPN034183_RS07250 or SPN034183_RS09035 or SPN034183_RS04135) | -
L-alanyl-L-histidine transport via ABC system | L-alanyl-L-histidine [extracellular space] + ATP [cytosol] + H2O [cytosol] -> ADP [cytosol] + L-alanyl-L-histidine [cytosol] + H+ [cytosol] + phosphate [cytosol] | several | - | SPN034183_RS09015 or SPN034183_RS09025 or SPN034183_RS09020 or (SPN034183_RS11275 or SPN034183_RS07250 or SPN034183_RS09035 or SPN034183_RS04135) | -
L-alanyl-L-leucine transport via ABC system | L-alanyl-L-leucine [extracellular space] + ATP [cytosol] + H2O [cytosol] -> ADP [cytosol] + L-alanyl-L-leucine [cytosol] + H+ [cytosol] + phosphate [cytosol] | several | - | SPN034183_RS09015 or SPN034183_RS09025 or SPN034183_RS09020 or (SPN034183_RS09035 or SPN034183_RS11275 or SPN034183_RS07250 or SPN034183_RS04135) | -
L-alanyl-L-threonine transport via ABC system | L-alanyl-L-threonine [extracellular space] + ATP [cytosol] + H2O [cytosol] -> ADP [cytosol] + L-alanyl-L-threonine [cytosol] + H+ [cytosol] + phosphate [cytosol] | several | - | SPN034183_RS09015 or SPN034183_RS09025 or SPN034183_RS09020 or (SPN034183_RS09035 or SPN034183_RS07250 or SPN034183_RS11275 or SPN034183_RS04135) | -
L-Alanine Reversible Transport via Proton Symport | L-alanine [extracellular space] + H+ [extracellular space] <-> L-alanine [cytosol] + H+ [cytosol] | several | - | - | -
arbutin transport via PEP:Pyr PTS | Arbutin [extracellular space] + Phosphoenolpyruvate [cytosol] -> Arbutin 6-phosphate [cytosol] + Pyruvate [cytosol] | several | - | SPN034183_RS02865 and SPN034183_RS02865 and SPN034183_RS02865 and SPN034183_RS05715 and unknown gene | -
L-arabinose transport via ABC system | L-arabinose [extracellular space] + ATP [cytosol] + H2O [cytosol] -> ADP [cytosol] + L-arabinose [cytosol] + H+ [cytosol] + phosphate [cytosol] | several | 3.6.3.17 | (SPN034183_RS09065 and (SPN034183_RS09060 or SPN034183_RS00680) and (SPN034183_RS08540 or SPN034183_RS09055 or SPN034183_RS10600)) or SPN034183_RS07515 | -
L-arginine transport via ABC system | L-arginine [extracellular space] + ATP [cytosol] + H2O [cytosol] -> ADP [cytosol] + L-arginine [cytosol] + H+ [cytosol] + phosphate [cytosol] | several | 3.6.3.21 | 869304.3.513_30.peg or 869304.3.859_30.peg | -
Y+Lat2 Utilized Transport | L-arginine [extracellular space] + Ornithine [cytosol] <-> L-arginine [cytosol] + Ornithine [extracellular space] | several | - | 869304.3.2216.peg | -
L arginine transport in via proton symport | L-arginine [extracellular space] + H+ [extracellular space] -> L-arginine [cytosol] + H+ [cytosol] | several | - | - | -
L-asparagine reversible transport via proton symport | L-asparagine [extracellular space] + H+ [extracellular space] <-> L-asparagine [cytosol] + H+ [cytosol] | several | - | - | -
L-aspartate reversible transport via proton symport | L-aspartate [extracellular space] + H+ [extracellular space] <-> L-aspartate [cytosol] + H+ [cytosol] | several | - | - | -
Biotin transport via ABC system | ATP [cytosol] + Biotin [extracellular space] + H2O [cytosol] -> ADP [cytosol] + Biotin [cytosol] + H+ [cytosol] + phosphate [cytosol] | several | - | 869304.3.820_16.peg | -
Calcium transport via proton antiport, irreversible | calcium(2+) [extracellular space] + H+ [cytosol] -> calcium(2+) [cytosol] + H+ [extracellular space] | several | - | - | -
cadmium transport out via ABC system | ATP [cytosol] + Cadmium [cytosol] + H2O [cytosol] -> ADP [cytosol] + Cadmium [extracellular space] + H+ [cytosol] + phosphate [cytosol] | several | 3.6.3.3, 3.6.3.46 | SPN034183_RS03545 or SPN034183_RS10295 | -
cadmium transport out via antiport, reversible | Cadmium [cytosol] + H+ [extracellular space] + potassium [extracellular space] <-> Cadmium [extracellular space] + H+ [cytosol] + potassium [cytosol] | several | - | SPN034183_RS08860 | -
potassium transport via uniport reversible (facilitated diffusion) | potassium [extracellular space] <-> potassium [cytosol] | several | - | - | -
potassium proton antiporter irreversible | H+ [extracellular space] + potassium [cytosol] -> H+ [cytosol] + potassium [extracellular space] | several | - | (SPN034183_RS02440 or SPN034183_RS00625) or (SPN034183_RS02445 or SPN034183_RS00630) | -
Zinc transport out via antiport | H+ [extracellular space] + potassium [extracellular space] + Zinc [cytosol] <-> H+ [cytosol] + potassium [cytosol] + Zinc [extracellular space] | several | - | SPN034183_RS08860 | -
zinc transport via ABC system | ATP [cytosol] + H2O [cytosol] + Zinc [extracellular space] -> ADP [cytosol] + H+ [cytosol] + phosphate [cytosol] + Zinc [cytosol] | several | 3.6.3.5 | SPN034183_RS10635 and SPN034183_RS10630 and unknown gene | -
cellobiose transport via PEPPyr PTS | cellobiose [extracellular space] + Phosphoenolpyruvate [cytosol] -> 6-Phospho-beta-D-glucosyl-(1,4)-D-glucose [cytosol] + Pyruvate [cytosol] | several | - | ((SPN034183_RS09840 or SPN034183_RS01495 or SPN034183_RS08615 or SPN034183_RS01760) and (SPN034183_RS01505 or SPN034183_RS08630 or SPN034183_RS08610 or SPN034183_RS09830 or SPN034183_RS01770)) or (SPN034183_RS08620 or SPN034183_RS01500 or SPN034183_RS09835 or SPN034183_RS01750) | -
L-cysteinylglycine transport via ABC system | ATP [cytosol] + L-cysteinylglycine [extracellular space] + H2O [cytosol] -> ADP [cytosol] + L-cysteinylglycine [cytosol] + H+ [cytosol] + phosphate [cytosol] | several | - | SPN034183_RS09015 or SPN034183_RS09025 or SPN034183_RS09020 or (SPN034183_RS11275 or SPN034183_RS07250 or SPN034183_RS09035 or SPN034183_RS04135) | -
CO2 Transporter via Diffusion | CO2 [extracellular space] <-> CO2 [cytosol] | several | - | - | -
cobalt transport in/out via permease (no H+) | Co2+ [cytosol] <-> Co2+ [extracellular space] | several | - | SPN034183_RS08365 or SPN034183_RS01200 | -
L-cysteine transport via ABC system | ATP [cytosol] + L-cysteine [extracellular space] + H2O [cytosol] -> ADP [cytosol] + L-cysteine [cytosol] + H+ [cytosol] + phosphate [cytosol] | several | 3.6.3.21 | 869304.3.1504_20.peg or 869304.3.232_19.peg or 869304.3.664_19.peg | -
M-diaminopimelic acid ABC transport | meso-2,6-Diaminoheptanedioate [extracellular space] + ATP [cytosol] + H2O [cytosol] -> meso-2,6-Diaminoheptanedioate [cytosol] + ADP [cytosol] + H+ [cytosol] + phosphate [cytosol] | several | - | - | -
Gemcitabine (2,2-difluorodeoxycytidine) Purine nucleoside ABC transporter | ATP [cytosol] + Gemcitabine [extracellular space] + H2O [cytosol] -> ADP [cytosol] + Gemcitabine [cytosol] + H+ [cytosol] + phosphate [cytosol] | several | - | 869304.3.881_22.peg or 869304.3.882_23.peg or 869304.3.883_24.peg | -
2,2-Difluorodeoxyuridine export | 2,2-Difluorodeoxyuridine [cytosol] -> 2,2-Difluorodeoxyuridine [extracellular space] | several | - | 869304.3.881_22.peg or 869304.3.882_23.peg or 869304.3.883_24.peg | -
dpcoa[c] transporter | Dephospho-CoA [extracellular space] + 2 H+ [extracellular space] <-> Dephospho-CoA [cytosol] + 2 H+ [cytosol] | several | - | - | -
ethanol reversible transport via proton symport | Ethanol [extracellular space] + H+ [extracellular space] <-> Ethanol [cytosol] + H+ [cytosol] | several | - | - | -
iron (II) transport via ABC system | ATP [cytosol] + Fe2+ [extracellular space] + H2O [cytosol] -> ADP [cytosol] + Fe2+ [cytosol] + H+ [cytosol] + phosphate [cytosol] | several | - | - | -
iron (III) transport via ABC system | ATP [cytosol] + Fe3+ [extracellular space] + H2O [cytosol] -> ADP [cytosol] + Fe3+ [cytosol] + H+ [cytosol] + phosphate [cytosol] | several | 3.6.3.30 | - | -
Folate Transport by ABCa11 | ATP [cytosol] + Folate [cytosol] + H2O [cytosol] -> ADP [cytosol] + Folate [extracellular space] + H+ [cytosol] + phosphate [cytosol] | several | - | 869304.3.2291_27.peg | -
formate transport via diffusion | Formate [extracellular space] <-> Formate [cytosol] | several | - | - | -
D-fructose transport via PEP:Pyr PTS | D-Fructose [extracellular space] + Phosphoenolpyruvate [cytosol] -> D-Fructose 1-phosphate [cytosol] + Pyruvate [cytosol] | several | - | unknown gene and SPN034183_RS05715 and (SPN034183_RS07705 or SPN034183_RS04255) and (SPN034183_RS07705 or SPN034183_RS04255) and (SPN034183_RS04255 or SPN034183_RS07705) | -
Transport of D-Fructose via Uniport | D-Fructose [extracellular space] <-> D-Fructose [cytosol] | several | - | - | -
Galactitol transport via PEP:Pyr PTS | galactitol [extracellular space] + Phosphoenolpyruvate [cytosol] -> Galactitol 1-phosphate [cytosol] + Pyruvate [cytosol] | several | - | unknown genes and SPN034183_RS05715 and unknown genes | -
D-galactose transport via ABC system | ATP [cytosol] + D-Galactose [extracellular space] + H2O [cytosol] -> ADP [cytosol] + D-Galactose [cytosol] + H+ [cytosol] + phosphate [cytosol] | several | 3.6.3.17 | - | -
D-glucosamine transport via PEP:Pyr PTS | D-Glucosamine [extracellular space] + Phosphoenolpyruvate [cytosol] -> D-Glucosamine 6-phosphate [cytosol] + Pyruvate [cytosol] | several | - | unknown gene and SPN034183_RS05715 | -
Glycoaldehydye reversible transport | glycolaldehyde [extracellular space] <-> glycolaldehyde [cytosol] | several | - | - | -
glucuronate transport in via proton symport | D-glucuronate [extracellular space] + H+ [extracellular space] <-> D-glucuronate [cytosol] + H+ [cytosol] | several | - | - | -
D-glucose transport via ABC system | ATP [cytosol] + D-glucose [extracellular space] + H2O [cytosol] -> ADP [cytosol] + D-glucose [cytosol] + H+ [cytosol] + phosphate [cytosol] | several | 3.6.3.17 | ((SPN034183_RS10600 or SPN034183_RS08540 or SPN034183_RS09055) and (SPN034183_RS00680 or SPN034183_RS09060) and SPN034183_RS09065) or SPN034183_RS07515 | -
D-glucose transport via PEP:Pyr PTS | D-glucose [extracellular space] + Phosphoenolpyruvate [cytosol] -> D-Glucose 6-phosphate [cytosol] + Pyruvate [cytosol] | several | - | unknown gene and SPN034183_RS05715 and unknown genes | -
L-glutamate transport via proton symport, reversible | L-glutamate [extracellular space] + H+ [extracellular space] <-> L-glutamate [cytosol] + H+ [cytosol] | several | - | - | -
Glycyl-L-asparagine transport via ABC system | ATP [cytosol] + Glycyl-L-asparagine [extracellular space] + H2O [cytosol] -> ADP [cytosol] + Glycyl-L-asparagine [cytosol] + H+ [cytosol] + phosphate [cytosol] | several | - | SPN034183_RS09015 or SPN034183_RS09025 or SPN034183_RS09020 or (SPN034183_RS04135 or SPN034183_RS09035 or SPN034183_RS07250 or SPN034183_RS11275) | -
Glycyl-L-aspartate transport via ABC system | ATP [cytosol] + Glycyl-L-aspartate [extracellular space] + H2O [cytosol] -> ADP [cytosol] + Glycyl-L-aspartate [cytosol] + H+ [cytosol] + phosphate [cytosol] | several | - | SPN034183_RS09015 or SPN034183_RS09025 or SPN034183_RS09020 or (SPN034183_RS04135 or SPN034183_RS09035 or SPN034183_RS07250 or SPN034183_RS11275) | -
Glycine betaine transport via ABC system | ATP [cytosol] + glycine betaine [extracellular space] + H2O [cytosol] -> ADP [cytosol] + glycine betaine [cytosol] + H+ [cytosol] + phosphate [cytosol] | several | - | SPN034183_RS08880 or SPN034183_RS08875 | -
Gly-Cys ABC transporter | ATP [cytosol] + Gly-Cys [extracellular space] + H2O [cytosol] -> ADP [cytosol] + Gly-Cys [cytosol] + H+ [cytosol] + phosphate [cytosol] | several | - | SPN034183_RS09015 or SPN034183_RS09025 or SPN034183_RS09020 or (SPN034183_RS04135 or SPN034183_RS07250 or SPN034183_RS11275 or SPN034183_RS09035) | -
Glycerol Transport via Channel | Glycerol [cytosol] <-> Glycerol [extracellular space] | several | - | SPN034183_RS10690 | -
Glycyl-L-glutamine transport via ABC system | ATP [cytosol] + Glycyl-L-glutamine [extracellular space] + H2O [cytosol] -> ADP [cytosol] + Glycyl-L-glutamine [cytosol] + H+ [cytosol] + phosphate [cytosol] | several | - | SPN034183_RS09015 or SPN034183_RS09025 or SPN034183_RS09020 or (SPN034183_RS04135 or SPN034183_RS07250 or SPN034183_RS11275 or SPN034183_RS09035) | -
Glycyl-L-glutamate transport via ABC system | ATP [cytosol] + Glycyl-L-glutamate [extracellular space] + H2O [cytosol] -> ADP [cytosol] + Glycyl-L-glutamate [cytosol] + H+ [cytosol] + phosphate [cytosol] | several | - | SPN034183_RS09015 or SPN034183_RS09025 or SPN034183_RS09020 or (SPN034183_RS04135 or SPN034183_RS09035 or SPN034183_RS07250 or SPN034183_RS11275) | -
Transport of Glycylleucine by the Apical Pept1 Amino Acid Transporters | Glycylleucine [extracellular space] + H+ [extracellular space] -> Glycylleucine [cytosol] + H+ [cytosol] | several | - | SPN034183_RS09015 or SPN034183_RS09025 or SPN034183_RS09020 or (SPN034183_RS04135 or SPN034183_RS11275 or SPN034183_RS07250 or SPN034183_RS09035) | -
Glycyl-L-methionine transport via ABC system | ATP [cytosol] + Glycyl-L-methionine [extracellular space] + H2O [cytosol] -> ADP [cytosol] + Glycyl-L-methionine [cytosol] + H+ [cytosol] + phosphate [cytosol] | several | - | SPN034183_RS09015 or SPN034183_RS09025 or SPN034183_RS09020 or (SPN034183_RS07250 or SPN034183_RS11275 or SPN034183_RS09035 or SPN034183_RS04135) | -
Glycyl-L-phenylalanine transport via ABC system | ATP [cytosol] + Glycylphenylalanine [extracellular space] + H2O [cytosol] -> ADP [cytosol] + Glycylphenylalanine [cytosol] + H+ [cytosol] + phosphate [cytosol] | several | - | SPN034183_RS09015 or SPN034183_RS09025 or SPN034183_RS09020 or (SPN034183_RS11275 or SPN034183_RS07250 or SPN034183_RS09035 or SPN034183_RS04135) | -
Glycyl-L-proline transport via ABC system | ATP [cytosol] + Glycylproline [extracellular space] + H2O [cytosol] -> ADP [cytosol] + Glycylproline [cytosol] + H+ [cytosol] + phosphate [cytosol] | several | - | SPN034183_RS09015 or SPN034183_RS09025 or SPN034183_RS09020 or (SPN034183_RS09035 or SPN034183_RS11275 or SPN034183_RS07250 or SPN034183_RS04135) | -
Glycyl-L-tyrosine transport via ABC system | ATP [cytosol] + Glycyl-L-tyrosine [extracellular space] + H2O [cytosol] -> ADP [cytosol] + Glycyl-L-tyrosine [cytosol] + H+ [cytosol] + phosphate [cytosol] | several | - | SPN034183_RS09015 or SPN034183_RS09025 or SPN034183_RS09020 or (SPN034183_RS07250 or SPN034183_RS11275 or SPN034183_RS09035 or SPN034183_RS04135) | -
H2O Transport via Diffusion | H2O [extracellular space] <-> H2O [cytosol] | several | - | - | -
Heme transport via ABC system | ATP [cytosol] + H2O [cytosol] + Protoheme [extracellular space] -> ADP [cytosol] + H+ [cytosol] + Protoheme [cytosol] + phosphate [cytosol] | several | 3.6.3.41 | - | -
Mercury (Hg+2) ABC transporter | ATP [cytosol] + H2O [cytosol] + Hg2+ [cytosol] -> ADP [cytosol] + H+ [cytosol] + Hg2+ [extracellular space] + phosphate [cytosol] | several | - | SPN034183_RS10295 or SPN034183_RS03545 | -
L-histidine reversible transport via proton symport | H+ [extracellular space] + L-histidine [extracellular space] <-> H+ [cytosol] + L-histidine [cytosol] | several | - | - | -
Hydroxymethylpyrimidine transport via ABC | 4-Amino-5-hydroxymethyl-2-methylpyrimidine [extracellular space] + ATP [cytosol] + H2O [cytosol] -> 4-Amino-5-hydroxymethyl-2-methylpyrimidine [cytosol] + ADP [cytosol] + H+ [cytosol] + phosphate [cytosol] | several | - | 869304.3.757_26.peg or 869304.3.758_29.peg or 869304.3.759_28.peg | -
L-isoleucine transport via ABC system | ATP [cytosol] + H2O [cytosol] + L-isoleucine [extracellular space] -> ADP [cytosol] + H+ [cytosol] + L-isoleucine [cytosol] + phosphate [cytosol] | several | - | 869304.3.786_22.peg or 869304.3.788_23.peg or 869304.3.789_26.peg or 869304.3.790_25.peg or 869304.3.791_24.peg | -
Transport of L-Isoleucine  via Diffusion | L-isoleucine [extracellular space] <-> L-isoleucine [cytosol] | several | - | 869304.3.230_29.peg | -
L isoleucine transport in via proton symport | H+ [extracellular space] + L-isoleucine [extracellular space] -> H+ [cytosol] + L-isoleucine [cytosol] | several | - | SPN034183_RS03085 | -
Transport of L-Isoleucine  via Sodium Symport | L-isoleucine [extracellular space] + Sodium [extracellular space] -> L-isoleucine [cytosol] + Sodium [cytosol] | several | - | 869304.3.671_27.peg | -
Inulin import through ABC transport system | ATP [cytosol] + H2O [cytosol] + Chicory inulin [extracellular space] -> ADP [cytosol] + H+ [cytosol] + Chicory inulin [cytosol] + phosphate [cytosol] | several | - | - | -
Lactose transport via PEP:Pyr PTS | Lactose [extracellular space] + Phosphoenolpyruvate [cytosol] -> Lactose 6-phosphate [cytosol] + Pyruvate [cytosol] | several | 2.8.3.1 | (SPN034183_RS02430 or SPN034183_RS02435 or SPN034183_RS05755) or SPN034183_RS05760 or (SPN034183_RS02435 or SPN034183_RS05755 or SPN034183_RS02430) | -
L-leucine transport via ABC system | ATP [cytosol] + H2O [cytosol] + L-leucine [extracellular space] -> ADP [cytosol] + H+ [cytosol] + L-leucine [cytosol] + phosphate [cytosol] | several | - | 869304.3.786_22.peg or 869304.3.788_23.peg or 869304.3.789_26.peg or 869304.3.790_25.peg or 869304.3.791_24.peg | -
L-leucine reversible transport via proton symport | H+ [extracellular space] + L-leucine [extracellular space] <-> H+ [cytosol] + L-leucine [cytosol] | several | - | SPN034183_RS03085 | -
Transport of L-Leucine via Sodium Symport | L-leucine [extracellular space] + Sodium [extracellular space] -> L-leucine [cytosol] + Sodium [cytosol] | several | - | 869304.3.671_27.peg | -
L-lysine reversible transport via proton symport | H+ [extracellular space] + L-lysine [extracellular space] <-> H+ [cytosol] + L-lysine [cytosol] | several | - | 869304.3.512_23.peg | -
L-Lactate Reversible Transport via Proton Symport | H+ [extracellular space] + L-lactate [extracellular space] <-> H+ [cytosol] + L-lactate [cytosol] | several | - | - | -
maltohexaose transport via ABC system | ATP [cytosol] + H2O [cytosol] + Maltohexaose [extracellular space] -> ADP [cytosol] + H+ [cytosol] + Maltohexaose [cytosol] + phosphate [cytosol] | several | - | SPN034183_RS10350 or SPN034183_RS10340 | -
Maltotriose transport via ABC system | ATP [cytosol] + H2O [cytosol] + maltotriose [extracellular space] -> ADP [cytosol] + H+ [cytosol] + maltotriose [cytosol] + phosphate [cytosol] | several | 3.6.3 | SPN034183_RS10350 and unknown gene and SPN034183_RS10340 and unknown gene | -
maltose transport via ABC system | ATP [cytosol] + H2O [cytosol] + Maltose [extracellular space] -> ADP [cytosol] + H+ [cytosol] + Maltose [cytosol] + phosphate [cytosol] | several | 3.6.3.19 | ((SPN034183_RS10600 or SPN034183_RS08540 or SPN034183_RS09055) and (SPN034183_RS09060 or SPN034183_RS00680) and SPN034183_RS09065) or SPN034183_RS07515 or (SPN034183_RS10350 and unknown gene and SPN034183_RS10340) | -
maltose transport via PEP:Pyr PTS | Maltose [extracellular space] + Phosphoenolpyruvate [cytosol] -> Maltose 6-phosphate [cytosol] + Pyruvate [cytosol] | several | - | SPN034183_RS05715 and unknown genes | -
mannotriose transport via ABC transporter | ATP [cytosol] + H2O [cytosol] + mannotriose (beta-1,4) [extracellular space] -> ADP [cytosol] + H+ [cytosol] + mannotriose (beta-1,4) [cytosol] + phosphate [cytosol] | several | - | - | -
D-mannose transport via PEP:Pyr PTS | D-Mannose [extracellular space] + Phosphoenolpyruvate [cytosol] -> D-Mannose 6-phosphate [cytosol] + Pyruvate [cytosol] | several | - | SPN034183_RS01665 or (unknown gene and SPN034183_RS05715 and SPN034183_RS01675 and SPN034183_RS01675 and SPN034183_RS01670) | -
L-methionyl-L-alanine transport via ABC system | ATP [cytosol] + H2O [cytosol] + L-methionyl-L-alanine [extracellular space] -> ADP [cytosol] + H+ [cytosol] + L-methionyl-L-alanine [cytosol] + phosphate [cytosol] | several | - | SPN034183_RS09015 or SPN034183_RS09025 or SPN034183_RS09020 or (SPN034183_RS11275 or SPN034183_RS07250 or SPN034183_RS09035 or SPN034183_RS04135) | -
D-methionine transport via ABC system | ATP [cytosol] + H2O [cytosol] + D-Methionine [extracellular space] -> ADP [cytosol] + H+ [cytosol] + D-Methionine [cytosol] + phosphate [cytosol] | several | - | SPN034183_RS01085 and unknown gene and SPN034183_RS01100 | -
L-methionine S-oxide transport via ABC system | ATP [cytosol] + H2O [cytosol] + L-Methionine Sulfoxide [extracellular space] -> ADP [cytosol] + H+ [cytosol] + L-Methionine Sulfoxide [cytosol] + phosphate [cytosol] | several | - | SPN034183_RS01085 and SPN034183_RS01100 and unknown gene | -
L-methionine R-oxide transport via ABC system | ATP [cytosol] + H2O [cytosol] + L-methionine-R-sulfoxide [extracellular space] -> ADP [cytosol] + H+ [cytosol] + L-methionine-R-sulfoxide [cytosol] + phosphate [cytosol] | several | - | unknown gene and SPN034183_RS01100 and SPN034183_RS01085 | -
L-methionine transport via ABC system | ATP [cytosol] + H2O [cytosol] + L-methionine [extracellular space] -> ADP [cytosol] + H+ [cytosol] + L-methionine [cytosol] + phosphate [cytosol] | several | - | 869304.3.2014_23.peg or 869304.3.233_25.peg or 869304.3.235_23.peg or 869304.3.236_24.peg or 869304.3.528_26.peg or 869304.3.530_27.peg or 869304.3.531_28.peg or 869304.3.532_28.peg | -
Menaquinone secretion (menaquinone 7) | Menaquinone 7 [extracellular space] -> Menaquinone 7 [cytosol] | several | - | - | -
mannitol transport via PEP:Pyr PTS | D-Mannitol [extracellular space] + Phosphoenolpyruvate [cytosol] -> D-Mannitol 1-phosphate [cytosol] + Pyruvate [cytosol] | several | - | unknown genes and SPN034183_RS05715 and unknown genes | -
manganese transport via ABC system | ATP [cytosol] + H2O [cytosol] + Mn2+ [extracellular space] -> ADP [cytosol] + H+ [cytosol] + Mn2+ [cytosol] + phosphate [cytosol] | several | 3.6.3.35 | SPN034183_RS07855 and unknown gene and SPN034183_RS07865 and SPN034183_RS07860 | -
Nicotinic acid transport in via ABC transporter | ATP [cytosol] + H2O [cytosol] + Nicotinate [extracellular space] -> ADP [cytosol] + H+ [cytosol] + Nicotinate [cytosol] + phosphate [cytosol] | several | - | 869304.3.1292.peg | -
Sodium Proton Antiporter (H:Na Is 1:1) | H+ [extracellular space] + Sodium [cytosol] <-> H+ [cytosol] + Sodium [extracellular space] | several | - | SPN034183_RS03235 or (SPN034183_RS03235 and unknown gene) | -
Nicotinamide transport by proton symport reversible | H+ [cytosol] + Nicotinamide [cytosol] <-> H+ [extracellular space] + Nicotinamide [extracellular space] | several | - | - | -
Transport of Ammonium ion | Ammonium [extracellular space] <-> Ammonium [cytosol] | several | 3.2.1.18 | - | -
NMN permease | NMN [extracellular space] -> NMN [cytosol] | several | - | 869304.3.1913_8.peg | -
O2 transport in via diffusion | O2 [extracellular space] -> O2 [cytosol] | several | - | - | -
Lead (Pb+2) ABC transporter | ATP [cytosol] + H2O [cytosol] + Lead [cytosol] -> ADP [cytosol] + H+ [cytosol] + Lead [extracellular space] + phosphate [cytosol] | several | - | SPN034183_RS03545 or SPN034183_RS10295 | -
phosphate transport via ABC system | ATP [cytosol] + H2O [cytosol] + phosphate [extracellular space] -> ADP [cytosol] + H+ [cytosol] + 2 phosphate [cytosol] | several | 3.6.3.27 | (SPN034183_RS10215 or SPN034183_RS06640) and (SPN034183_RS06630 or SPN034183_RS10225) and (SPN034183_RS06635 or SPN034183_RS10220) and (SPN034183_RS06620 or SPN034183_RS10230 or SPN034183_RS06625) | -
PIt7ir | 3 Sodium [extracellular space] + phosphate [extracellular space] -> 3 Sodium [cytosol] + phosphate [cytosol] | several | - | SPN034183_RS02515 | -
Pantothenate transport via ECF transporter | ATP [cytosol] + H2O [cytosol] + (R)-Pantothenate [extracellular space] -> ADP [cytosol] + H+ [cytosol] + phosphate [cytosol] + (R)-Pantothenate [cytosol] | several | - | - | -
L-proline transport via ABC system | ATP [cytosol] + H2O [cytosol] + L-proline [extracellular space] -> ADP [cytosol] + H+ [cytosol] + phosphate [cytosol] + L-proline [cytosol] | several | - | SPN034183_RS08880 or SPN034183_RS08875 | -
Pyridoxine transport via ECF transporter | ATP [cytosol] + H2O [cytosol] + Pyridoxine [extracellular space] -> ADP [cytosol] + H+ [cytosol] + phosphate [cytosol] + Pyridoxine [cytosol] | several | - | 869304.3.1639_18.peg | -
Ubiquinone-8 uptake via ABC transporter | ATP [cytosol] + H2O [cytosol] + Ubiquinone-8 [extracellular space] -> ADP [cytosol] + H+ [cytosol] + phosphate [cytosol] + Ubiquinone-8 [cytosol] | several | - | - | -
raffinose transport via ABC system (import) | ATP [cytosol] + H2O [cytosol] + Raffinose [extracellular space] -> ADP [cytosol] + H+ [cytosol] + phosphate [cytosol] + Raffinose [cytosol] | several | - | - | -
riboflavin transport in via proton symport reversible | H+ [extracellular space] + Riboflavin [extracellular space] <-> H+ [cytosol] + Riboflavin [cytosol] | several | - | SPN034183_RS02480 | -
Riboflavin Transport (ATP Dependent) | ATP [cytosol] + H2O [cytosol] + Riboflavin [extracellular space] -> ADP [cytosol] + H+ [cytosol] + phosphate [cytosol] + Riboflavin [cytosol] | several | - | 869304.3.534.peg | -
salicin transport via PEP:Pyr PTS | Phosphoenolpyruvate [cytosol] + Salicin [extracellular space] -> Pyruvate [cytosol] + Salicin 6-phosphate [cytosol] | several | - | unknown gene and SPN034183_RS05715 and SPN034183_RS02865 and SPN034183_RS02865 and SPN034183_RS02865 | -
D sorbitol transport via PEPPyr PTS | Phosphoenolpyruvate [cytosol] + D-glucitol [extracellular space] -> Pyruvate [cytosol] + D-Sorbitol 6-phosphate [cytosol] | several | - | unknown gene and SPN034183_RS05715 and unknown genes | -
sulfate transport in via proton symport | H+ [extracellular space] + sulfate [extracellular space] <-> H+ [cytosol] + sulfate [cytosol] | several | - | - | -
spermidine transport via ABC system | ATP [cytosol] + H2O [cytosol] + Spermidine [extracellular space] -> ADP [cytosol] + H+ [cytosol] + phosphate [cytosol] + Spermidine [cytosol] | several | 3.6.3.31 | unknown genes and SPN034183_RS06575 and SPN034183_RS06585 and SPN034183_RS06580 and unknown gene and SPN034183_RS06570 | -
stachyose transport via ABC system (import) | ATP [cytosol] + H2O [cytosol] + Stachyose [extracellular space] -> ADP [cytosol] + H+ [cytosol] + phosphate [cytosol] + Stachyose [cytosol] | several | - | - | -
succinate transport via proton symport | H+ [extracellular space] + Succinate [extracellular space] <-> H+ [cytosol] + Succinate [cytosol] | several | - | - | -
sucrose transport via PEP:Pyr PTS | Phosphoenolpyruvate [cytosol] + Sucrose [extracellular space] -> Pyruvate [cytosol] + Sucrose 6-phosphate [cytosol] | several | 2.7.1.69 | SPN034183_RS08220 and unknown gene and SPN034183_RS05715 and SPN034183_RS08220 | -
thiamine transport via ABC system | ATP [cytosol] + H2O [cytosol] + Thiamin [extracellular space] -> ADP [cytosol] + H+ [cytosol] + phosphate [cytosol] + Thiamin [cytosol] | several | - | 869304.3.2268_42.peg or 869304.3.2269_43.peg or 869304.3.2270_44.peg | -
L-threonine reversible transport via proton symport | H+ [extracellular space] + L-threonine [extracellular space] <-> H+ [cytosol] + L-threonine [cytosol] | several | - | - | -
Trimethylamine N-oxide transport via proton symport, reversible | H+ [extracellular space] + Trimethylamine N-oxide [extracellular space] <-> H+ [cytosol] + Trimethylamine N-oxide [cytosol] | several | - | - | -
Trimethylamine transport via proton symport, reversible | H+ [extracellular space] + trimethylamine [extracellular space] <-> H+ [cytosol] + trimethylamine [cytosol] | several | - | - | -
trehalose transport via PEP:Pyr PTS | Phosphoenolpyruvate [cytosol] + Trehalose [extracellular space] -> Pyruvate [cytosol] + alpha,alpha-Trehalose 6-phosphate [cytosol] | several | 2.7.1.69 | SPN034183_RS08990 and SPN034183_RS05715 and unknown gene and SPN034183_RS08990 | -
uracil transport in via proton symport | H+ [extracellular space] + uracil [extracellular space] -> H+ [cytosol] + uracil [cytosol] | several | - | SPN034183_RS06220 | -
L-valine transport via ABC system | ATP [cytosol] + H2O [cytosol] + L-valine [extracellular space] -> ADP [cytosol] + H+ [cytosol] + phosphate [cytosol] + L-valine [cytosol] | several | - | 869304.3.786_22.peg or 869304.3.788_23.peg or 869304.3.789_26.peg or 869304.3.790_25.peg or 869304.3.791_24.peg | -
L-Valine Transport via Diffusion (Extracellular to Cytosol) | L-valine [extracellular space] <-> L-valine [cytosol] | several | - | 869304.3.230_29.peg | -
L valine transport in via proton symport | H+ [extracellular space] + L-valine [extracellular space] -> H+ [cytosol] + L-valine [cytosol] | several | - | SPN034183_RS03085 | -
L-Valine Transport in via Sodium Symport | Sodium [extracellular space] + L-valine [extracellular space] -> Sodium [cytosol] + L-valine [cytosol] | several | - | 869304.3.671_27.peg | -
xanthine transport in via proton symport | H+ [extracellular space] + Xanthine [extracellular space] -> H+ [cytosol] + Xanthine [cytosol] | several | - | 869304.3.1901.peg | -
D-xylose transport via ABC system | ATP [cytosol] + H2O [cytosol] + aldehydo-D-xylose [extracellular space] -> ADP [cytosol] + H+ [cytosol] + phosphate [cytosol] + aldehydo-D-xylose [cytosol] | several | - | - | -
Free Diffusion | formaldehyde [extracellular space] <-> formaldehyde [cytosol] | several | - | - | -
Major Facilitator(MFS) TCDB:2.A.1.14.6 | Chloride [extracellular space] <-> Chloride [cytosol] | several | - | - | -
7-Aminoclonazepam transport, reversible, hypothetical reaction | 7-Aminoclonazepam [extracellular space] <-> 7-Aminoclonazepam [cytosol] | several | - | - | -
7-Amino Nitrozepam transport, reversible, hypothetical reaction | 7-Amino Nitrozepam [extracellular space] <-> 7-Amino Nitrozepam [cytosol] | several | - | - | -
Chloramphenicol transport, reversible, hypothetical reaction | Chloramphenicol [extracellular space] <-> Chloramphenicol [cytosol] | several | - | - | -
Clonazepam transport, reversible, hypothetical reaction | Clonazepam [extracellular space] <-> Clonazepam [cytosol] | several | - | - | -
Nitrosochloramphenicol transport, reversible, hypothetical reaction | Nitrosochloramphenicol [extracellular space] <-> Nitrosochloramphenicol [cytosol] | several | - | - | -
Nitrazepam transport, reversible, hypothetical reaction | Nitrazepam, Benzalin, Neozepam [extracellular space] <-> Nitrazepam, Benzalin, Neozepam [cytosol] | several | - | - | -
Copper transport via ABC system | ATP [cytosol] + Cu2+ [extracellular space] + H2O [cytosol] -> ADP [cytosol] + Cu2+ [cytosol] + H+ [cytosol] + phosphate [cytosol] | several | 3.6.3.4 | SPN034183_RS03545 or SPN034183_RS10295 | -
Copper export via ATPase | ATP [cytosol] + Cu2+ [cytosol] + H2O [cytosol] -> ADP [cytosol] + Cu2+ [extracellular space] + H+ [cytosol] + phosphate [cytosol] | several | 3.6.3, 3.6.3.4 | SPN034183_RS10295 or SPN034183_RS03545 | -
magnesium transport via ABC system | ATP [cytosol] + H2O [cytosol] + magnesium [extracellular space] -> ADP [cytosol] + H+ [cytosol] + magnesium [cytosol] + phosphate [cytosol] | several | 3.6.3.2 | - | -
magnesium transport in/out via permease (no H+) | magnesium [cytosol] <-> magnesium [extracellular space] | several | - | SPN034183_RS01200 or SPN034183_RS08365 | -
Putrescine-ABC transport | ATP [cytosol] + H2O [cytosol] + Putrescine [extracellular space] -> ADP [cytosol] + H+ [cytosol] + phosphate [cytosol] + Putrescine [cytosol] | several | 3.6.3.31 | SPN034183_RS06585 and unknown gene and SPN034183_RS06570 and SPN034183_RS06580 and unknown genes and SPN034183_RS06575 | -
putrescine excretion (cytosol to extracellular) | Putrescine [cytosol] -> Putrescine [extracellular space] | several | - | - | -

Genes: SPN034183_RS05715, SPN034183_RS08040, SPN034183_RS09015, SPN034183_RS09025, SPN034183_RS09020, SPN034183_RS07250, SPN034183_RS11275, SPN034183_RS09035, SPN034183_RS04135, SPN034183_RS02865, SPN034183_RS09065, SPN034183_RS09060, SPN034183_RS00680, SPN034183_RS08540, SPN034183_RS09055, SPN034183_RS10600, SPN034183_RS07515, 869304.3.513_30.peg, 869304.3.859_30.peg, 869304.3.820_16.peg, SPN034183_RS03545, SPN034183_RS10295, SPN034183_RS08860, SPN034183_RS09840, SPN034183_RS01495, SPN034183_RS08615, SPN034183_RS01760, SPN034183_RS01505, SPN034183_RS08630, SPN034183_RS08610, SPN034183_RS09830, SPN034183_RS01770, SPN034183_RS08620, SPN034183_RS01500, SPN034183_RS09835, SPN034183_RS01750, SPN034183_RS08365, SPN034183_RS01200, 869304.3.1504_20.peg, 869304.3.232_19.peg, 869304.3.664_19.peg, 869304.3.881_22.peg, 869304.3.882_23.peg, 869304.3.883_24.peg, 869304.3.2291_27.peg, SPN034183_RS07705, SPN034183_RS04255, SPN034183_RS08880, SPN034183_RS08875, SPN034183_RS10690, 869304.3.757_26.peg, 869304.3.758_29.peg, 869304.3.759_28.peg, 869304.3.786_22.peg, 869304.3.788_23.peg, 869304.3.789_26.peg, 869304.3.790_25.peg, 869304.3.791_24.peg, SPN034183_RS03085, 869304.3.671_27.peg, 869304.3.230_29.peg, SPN034183_RS02440, SPN034183_RS00625, SPN034183_RS02445, SPN034183_RS00630, SPN034183_RS02430, SPN034183_RS02435, SPN034183_RS05755, SPN034183_RS05760, 869304.3.512_23.peg, SPN034183_RS10350, SPN034183_RS10340, SPN034183_RS01665, SPN034183_RS01675, SPN034183_RS01670, SPN034183_RS01085, SPN034183_RS01100, 869304.3.2014_23.peg, 869304.3.233_25.peg, 869304.3.235_23.peg, 869304.3.236_24.peg, 869304.3.528_26.peg, 869304.3.530_27.peg, 869304.3.531_28.peg, 869304.3.532_28.peg, SPN034183_RS07855, SPN034183_RS07865, SPN034183_RS07860, 869304.3.1292.peg, SPN034183_RS03235, 869304.3.1913_8.peg, SPN034183_RS10215, SPN034183_RS06640, SPN034183_RS06630, SPN034183_RS10225, SPN034183_RS06635, SPN034183_RS10220, SPN034183_RS06620, SPN034183_RS10230, SPN034183_RS06625, SPN034183_RS02515, SPN034183_RS06585, SPN034183_RS06570, SPN034183_RS06580, SPN034183_RS06575, 869304.3.1639_18.peg, SPN034183_RS02480, 869304.3.534.peg, SPN034183_RS08220, 869304.3.2268_42.peg, 869304.3.2269_43.peg, 869304.3.2270_44.peg, SPN034183_RS08990, SPN034183_RS06220, 869304.3.1901.peg, SPN034183_RS10635, SPN034183_RS10630, 869304.3.2216.peg

Subsystem: Transport, extracellular